Diaphorobacter-nitroreducens (paromita98/RECONSTRUCTION-OF-GENOME-SCALE-METABOLIC-MODEL): glycine betaine biosynthesis I (Gram-negative bacteria)
Organism: Diaphorobacter nitroreducens
4 reactions and 9 genes.

reaction | equation | compartment | EC | gene rule | PMID
rxn11935_c0: Choline:(PQQ) 1-oxidoreductase | Choline + Pyrroloquinoline-quinone => Betaine aldehyde + PQQH2 | cytosol | 1.1.99.1 | NZ_CP016278_1_2751340_2749760 or NZ_CP016278_1_2979003_2980655 | -
rxn01867_c0: p-cumic alcohol:NAD+ oxidoreductase | H2O + Betaine aldehyde + NAD => 2 H+ + NADH + BET | cytosol | 1.2.1.8 | NZ_CP016278_1_1112612_1114045 or NZ_CP016278_1_1146172_1147626 or NZ_CP016278_1_1242320_1243795 or NZ_CP016278_1_2094770_2096209 or NZ_CP016278_1_2209637_2208204 or NZ_CP016278_1_2751340_2749760 or NZ_CP016278_1_2979003_2980655 or NZ_CP016278_1_470308_468896 or NZ_CP016278_1_747386_745956 | -
rxn01868_c0: p-Cumic alcohol:NADP+ oxidoreductase | H2O + Betaine aldehyde + NADP <=> 2 H+ + NADPH + BET | cytosol | 1.2.1.8 | NZ_CP016278_1_1112612_1114045 or NZ_CP016278_1_1146172_1147626 or NZ_CP016278_1_1242320_1243795 or NZ_CP016278_1_2094770_2096209 or NZ_CP016278_1_2209637_2208204 or NZ_CP016278_1_2751340_2749760 or NZ_CP016278_1_2979003_2980655 or NZ_CP016278_1_470308_468896 or NZ_CP016278_1_747386_745956 | -
rxn11931_c0: Choline 1-oxidoreductase | H2O + Betaine aldehyde + Pyrroloquinoline-quinone => H+ + BET + PQQH2 | cytosol | 1.1.99.1 | NZ_CP016278_1_2751340_2749760 or NZ_CP016278_1_2979003_2980655 | -